Methionine and cysteine metabolism in Enterococcus faecalis T8
Subsystem of AGORA2 Enterococcus faecalis T8, a genome-scale metabolic model of Enterococcus faecalis T8, version 2.01. It holds 19 reactions and 33 genes.

1. Methyltransferase, EC 2.1.1.-
   5 Methyltetrahydropteroyltri L glutamate + S-Adenosyl-L-homocysteine + H+ <=> S-Adenosyl-L-methionine + Tetrahydropteroyltri L glutamate  (cytosol)
   Genes: WP_002385362.1
   MetaNetX MNXR29256

2. S-adenosyl-L-methionine:S-adenosyl-L-methionine 3-amino-3-carboxypropyltransferase
   3 S-Adenosyl-L-methionine <=> 3 5-Methylthioadenosine + 4 H+ + Nicotianamine  (cytosol)
   Genes: EFYG_RS08740 or WP_002385402.1

3. Adenosylhomocysteinase, EC 3.3.1.1
   S-Adenosyl-L-homocysteine + H2O <=> Adenosine + L-homocysteine  (cytosol)
   Genes: WP_002355386.1 or WP_002388626.1 or EFYG_RS16025 or EFYG_RS16675
   MetaNetX MNXR578

4. Cystathionine Beta-Synthase, EC 4.2.1.22
   L-homocysteine + L-serine => L-cystathionine + H2O  (cytosol)
   Genes: 565639.4.20_8.peg or 565639.4.608_5.peg
   Rhea 10115; KEGG R01290; MetaNetX MNXR97019

5. Cystathionine G-Lyase, EC 4.4.1.1
   L-cystathionine + H2O => 2-Oxobutanoate + L-cysteine + Ammonium  (cytosol)
   Genes: EFYG_RS04650
   Rhea 14008; KEGG R01001; MetaNetX MNXR97012

6. O-succinylhomoserine lyase (elimination), reversible, EC 4.2.99.9
   H2O + O-Succinyl-L-homoserine <=> 2-Oxobutanoate + H+ + Ammonium + Succinate  (cytosol)
   Genes: WP_002391848.1
   MetaNetX MNXR84197

7. O-succinylhomoserine lyase reversible, EC 4.2.99.9
   L-cysteine + O-Succinyl-L-homoserine <=> L-cystathionine + H+ + Succinate  (cytosol)
   Genes: WP_002391848.1
   MetaNetX MNXR15065

8. cystathionine b-lyase, EC 4.4.1.8
   L-cystathionine + H2O => L-homocysteine + Ammonium + Pyruvate  (cytosol)
   Genes: 565639.4.2471_18.peg
   MetaNetX MNXR93712

9. 3-sulfolactate bisulfite-lyase
   3-Sulfolactate <=> H+ + Pyruvate + Sulfite  (cytosol)
   Genes: EFYG_RS06945 or WP_002358003.1

10. cysteine synthase (Thiosulfate), EC 2.5.1.47
   O-Acetyl-L-serine + Reduced thioredoxin + thiosulfate(2-) <=> Acetate + L-cysteine + H+ + Sulfite + Oxidized thioredoxin  (cytosol)
   Genes: WP_002385402.1 or EFYG_RS08740
   MetaNetX MNXR82091

11. Cysteine Desulfhydrase, EC 4.4.1.1
   L-cysteine + H2O => Hydrogen sulfide + Ammonium + Pyruvate  (cytosol)
   Genes: EFYG_RS04650 or (EFYG_RS17495 or WP_002387878.1 or EFYG_RS05575)
   MetaNetX MNXR82085

12. cysteine synthase, EC 2.5.1.47
   O-Acetyl-L-serine + Hydrogen sulfide => Acetate + L-cysteine + H+  (cytosol)
   Genes: 565639.4.20_8.peg or 565639.4.608_5.peg
   MetaNetX MNXR30965

13. L-methionine-S-oxide reductase, reversible, EC 1.8.4.13, 1.8.4.14
   L-Methionine Sulfoxide + Reduced thioredoxin <=> H2O + L-methionine + Oxidized thioredoxin  (cytosol)
   Genes: EFYG_RS09190
   MetaNetX MNXR83306

14. Methionine Adenosyltransferase, EC 2.5.1.6
   ATP + H2O + L-methionine => S-Adenosyl-L-methionine + phosphate + Diphosphate  (cytosol)
   Genes: EFYG_RS14715
   Rhea 21083; KEGG R00177; MetaNetX MNXR101407

15. S-adenosylhomocysteine nucleosidase reversible, EC 3.2.2.9
   S-Adenosyl-L-homocysteine + H2O <=> Adenine + S-Ribosyl-L-homocysteine  (cytosol)
   Genes: EFYG_RS12940 and EFYG_RS12940
   MetaNetX MNXR579

16. S-ribosylhomocysteine cleavage enzyme, EC 4.4.1.21
   S-Ribosyl-L-homocysteine => 4,5-dihydroxy-2,3-pentanedione + L-homocysteine  (cytosol)
   Genes: WP_002357960.1 or EFYG_RS07150
   MetaNetX MNXR4623

17. 3-Mercaptolactate:NAD+ Oxidoreductase, EC 1.1.1.27
   3-Mercaptolactate + NAD+ <=> H+ + 3-mercaptopyruvate + NADH  (cytosol)
   Genes: WP_002358635.1 or EFYG_RS18875 or WP_002356251.1 or EFYG_RS15420
   MetaNetX MNXR69411

18. Serine acetyltransferase (EC 2.3.1.30)
   Acetyl-CoA + L-serine => O-Acetyl-L-serine + CoA  (cytosol)
   Genes: 565639.4.167_2.peg or 565639.4.2708_1.peg or 565639.4.839_3.peg
   MetaNetX MNXR4808

19. L-Serine Ammonia-Lyase Ec:4.3.1.17
   L-serine => Ammonium + Pyruvate  (cytosol)
   Genes: (EFYG_RS18205 or EFYG_RS13070) and (EFYG_RS13065 or EFYG_RS18200)
   MetaNetX MNXR84190